A KEGG organism pathway
Organism: Gloeothece verrucosa (Prokaryotes > Bacteria > Cyanobacteriota > Gloeothece) (part 2 of 2)
Genes are placed on KEGG's reference pathway by orthology. The organism may not use every step.

Reaction sequence 14 (genes listed for only part of it)
1. Cob(II)yrinate a,c diamide => Adenosyl cobyrinate a,c diamide. 2 ATP + 2 Cob(II)yrinate a,c diamide + [Reduced NADPH---hemoprotein reductase] <=> 2 Triphosphate + 2 Adenosyl cobyrinate a,c diamide + [Oxidized NADPH---hemoprotein reductase] (R12184, EC 2.5.1.17). Catalysed by cob(I)alamin adenosyltransferase: Cyan7822_2747.
2. Adenosyl cobyrinate a,c diamide => Adenosyl cobyrinate hexaamide. Adenosyl cobyrinate a,c diamide + 4 L-Glutamine + 4 ATP + 4 H2O <=> Adenosyl cobyrinate hexaamide + 4 L-Glutamate + 4 Orthophosphate + 4 ADP (R05225, EC 6.3.5.10). Catalysed by adenosylcobyric acid synthase: Cyan7822_0287.
3. Adenosyl cobyrinate hexaamide => Adenosyl cobinamide. ATP + Adenosyl cobyrinate hexaamide + (R)-1-Aminopropan-2-ol <=> ADP + Orthophosphate + Adenosyl cobinamide (R07302, EC 6.3.1.10). Catalysed by adenosylcobinamide-phosphate synthase: Cyan7822_2851.
4. Adenosyl cobinamide => Adenosyl cobinamide phosphate. Adenosyl cobinamide + ATP <=> Adenosyl cobinamide phosphate + ADP (R05221, EC 2.7.1.156). Catalysed by adenosylcobinamide kinase / adenosylcobinamide-phosphate guanylyltransferase: Cyan7822_3156. Alternatively: Adenosyl cobinamide + GTP <=> Adenosyl cobinamide phosphate + GDP (R06558, EC 2.7.1.156). Catalysed by adenosylcobinamide kinase / adenosylcobinamide-phosphate guanylyltransferase: Cyan7822_3156.
Alternative to steps 3-4: Adenosyl cobyrinate hexaamide => Adenosyl cobinamide phosphate. Adenosyl cobyrinate hexaamide + D-1-Aminopropan-2-ol O-phosphate + ATP <=> Adenosyl cobinamide phosphate + ADP + Orthophosphate (R06529, EC 6.3.1.10). Catalysed by adenosylcobinamide-phosphate synthase: Cyan7822_2851.
5. Adenosyl cobinamide phosphate => Adenosine-GDP-cobinamide. Adenosyl cobinamide phosphate + GTP <=> Adenosine-GDP-cobinamide + Diphosphate (R05222, EC 2.7.7.62). Catalysed by adenosylcobinamide kinase / adenosylcobinamide-phosphate guanylyltransferase: Cyan7822_3156.
6. New starting compound: Dimethylbenzimidazole => N1-(5-Phospho-alpha-D-ribosyl)-5,6-dimethylbenzimidazole. Reaction R04148. No gene is listed for this step.
7. N1-(5-Phospho-alpha-D-ribosyl)-5,6-dimethylbenzimidazole => alpha-Ribazole. Reaction R04594. No gene is listed for this step.
8. Adenosine-GDP-cobinamide + alpha-Ribazole => Cobamide coenzyme. Cobamide coenzyme + GMP <=> Adenosine-GDP-cobinamide + alpha-Ribazole (R05223, EC 2.7.8.26). Catalysed by adenosylcobinamide-GDP ribazoletransferase: Cyan7822_0780.

Reaction sequence 15 (genes listed for only part of it)
1. Malonyl-[acyl-carrier protein] => Malonyl-[acp] methyl ester. Reaction R09543. No gene is listed for this step.
2. Malonyl-[acp] methyl ester => 3-Ketoglutaryl-[acp] methyl ester. Malonyl-[acp] methyl ester + Malonyl-[acyl-carrier protein] <=> 3-Ketoglutaryl-[acp] methyl ester + CO2 + Acyl-carrier protein (R10115, EC 2.3.1.179). Catalysed by 3-oxoacyl-[acyl-carrier-protein] synthase II: Cyan7822_1075, Cyan7822_1701.
3. 3-Ketoglutaryl-[acp] methyl ester => 3-Hydroxyglutaryl-[acp] methyl ester. 3-Ketoglutaryl-[acp] methyl ester + NADPH + H+ <=> 3-Hydroxyglutaryl-[acp] methyl ester + NADP+ (R10116, EC 1.1.1.100). Catalysed by 3-oxoacyl-[acyl-carrier protein] reductase: Cyan7822_4673, Cyan7822_5755.
4. 3-Hydroxyglutaryl-[acp] methyl ester => Enoylglutaryl-[acp] methyl ester. 3-Hydroxyglutaryl-[acp] methyl ester <=> Enoylglutaryl-[acp] methyl ester + H2O (R10117, EC 4.2.1.59). Catalysed by 3-hydroxyacyl-[acyl-carrier-protein] dehydratase: Cyan7822_4264.
5. Enoylglutaryl-[acp] methyl ester => Glutaryl-[acp] methyl ester. Enoylglutaryl-[acp] methyl ester + NADPH + H+ <=> Glutaryl-[acp] methyl ester + NADP+ (R10118, EC 1.3.1.10). Catalysed by enoyl-[acyl-carrier protein] reductase I: Cyan7822_4386.
6. Glutaryl-[acp] methyl ester => 3-Ketopimeloyl-[acp] methyl ester. Glutaryl-[acp] methyl ester + Malonyl-[acyl-carrier protein] <=> 3-Ketopimeloyl-[acp] methyl ester + CO2 + Acyl-carrier protein (R10119, EC 2.3.1.179). Catalysed by 3-oxoacyl-[acyl-carrier-protein] synthase II: Cyan7822_1075, Cyan7822_1701.
7. 3-Ketopimeloyl-[acp] methyl ester => 3-Hydroxypimeloyl-[acp] methyl ester. 3-Ketopimeloyl-[acp] methyl ester + NADPH + H+ <=> 3-Hydroxypimeloyl-[acp] methyl ester + NADP+ (R10120, EC 1.1.1.100). Catalysed by 3-oxoacyl-[acyl-carrier protein] reductase: Cyan7822_4673, Cyan7822_5755.
8. 3-Hydroxypimeloyl-[acp] methyl ester => Enoylpimeloyl-[acp] methyl ester. 3-Hydroxypimeloyl-[acp] methyl ester <=> Enoylpimeloyl-[acp] methyl ester + H2O (R10121, EC 4.2.1.59). Catalysed by 3-hydroxyacyl-[acyl-carrier-protein] dehydratase: Cyan7822_4264.
9. Enoylpimeloyl-[acp] methyl ester => Pimeloyl-[acyl-carrier protein] methyl ester. Enoylpimeloyl-[acp] methyl ester + NADPH + H+ <=> Pimeloyl-[acyl-carrier protein] methyl ester + NADP+ (R10122, EC 1.3.1.10). Catalysed by enoyl-[acyl-carrier protein] reductase I: Cyan7822_4386.
10. Pimeloyl-[acyl-carrier protein] methyl ester => Pimeloyl-[acyl-carrier protein]. Reaction R09725. No gene is listed for this step.

Reaction sequence 16
1. L-Glutamine => Carbamoyl phosphate. 2 ATP + L-Glutamine + HCO3- + H2O <=> 2 ADP + Orthophosphate + L-Glutamate + Carbamoyl phosphate (R00575, EC 6.3.5.5). Catalysed by carbamoyl-phosphate synthase large subunit: Cyan7822_3179; carbamoyl-phosphate synthase small subunit: Cyan7822_0772.
2. Carbamoyl phosphate => N-Carbamoyl-L-aspartate. Carbamoyl phosphate + L-Aspartate <=> Orthophosphate + N-Carbamoyl-L-aspartate (R01397, EC 2.1.3.2). Catalysed by aspartate carbamoyltransferase catalytic subunit: Cyan7822_0834.
3. N-Carbamoyl-L-aspartate => (S)-Dihydroorotate. (S)-Dihydroorotate + H2O <=> N-Carbamoyl-L-aspartate (R01993, EC 3.5.2.3). Catalysed by dihydroorotase: Cyan7822_1490, Cyan7822_4137.
4. (S)-Dihydroorotate => Orotate. (S)-Dihydroorotate + Fumarate <=> Orotate + Succinate (R01867, EC 1.3.98.1). Catalysed by dihydroorotate dehydrogenase (fumarate): Cyan7822_3034. Alternatively: (S)-Dihydroorotate + Quinone <=> Orotate + Hydroquinone (R01868, EC 1.3.5.2). Catalysed by dihydroorotate dehydrogenase: Cyan7822_5375.
5. Orotate + 5-Phospho-alpha-D-ribose 1-diphosphate => Orotidine 5'-phosphate. Orotidine 5'-phosphate + Diphosphate <=> Orotate + 5-Phospho-alpha-D-ribose 1-diphosphate (R01870, EC 2.4.2.10). Catalysed by orotate phosphoribosyltransferase: Cyan7822_4928; uridine monophosphate synthetase: Cyan7822_5251.
6. Orotidine 5'-phosphate => UMP. Orotidine 5'-phosphate <=> UMP + CO2 (R00965, EC 4.1.1.23). Catalysed by orotidine-5'-phosphate decarboxylase: Cyan7822_2464; uridine monophosphate synthetase: Cyan7822_5251.

Reaction sequence 17 (genes listed for only part of it)
1. Sulfur-carrier protein => Adenylyl-[sulfur-carrier protein]. Reaction R07459. No gene is listed for this step.
2. Adenylyl-[sulfur-carrier protein] => Thiocarboxy-[sulfur-carrier protein]. Reaction R07461. No gene is listed for this step.
3. New starting compound: Glycine => Iminoglycine. Glycine + Oxygen <=> Iminoglycine + Hydrogen peroxide (R07463, EC 1.4.3.19). Catalysed by glycine oxidase: Cyan7822_5452.
4. 1-Deoxy-D-xylulose 5-phosphate + Iminoglycine + Thiocarboxy-[sulfur-carrier protein] => 2-[(2R,5Z)-2-Carboxy-4-methylthiazol-5(2H)-ylidene]ethyl phosphate. 1-Deoxy-D-xylulose 5-phosphate + Iminoglycine + Thiocarboxy-[sulfur-carrier protein] <=> 2-[(2R,5Z)-2-Carboxy-4-methylthiazol-5(2H)-ylidene]ethyl phosphate + Sulfur-carrier protein + 2 H2O (R10247, EC 2.8.1.10). Catalysed by thiazole synthase: Cyan7822_5206.
5. 2-[(2R,5Z)-2-Carboxy-4-methylthiazol-5(2H)-ylidene]ethyl phosphate => 2-(2-Carboxy-4-methylthiazol-5-yl)ethyl phosphate. Reaction R09977. No gene is listed for this step.
6. New starting compound: Aminoimidazole ribotide => 4-Amino-2-methyl-5-(phosphooxymethyl)pyrimidine. Aminoimidazole ribotide + S-Adenosyl-L-methionine <=> 4-Amino-2-methyl-5-(phosphooxymethyl)pyrimidine + 5'-Deoxyadenosine + L-Methionine + Formate + CO (R03472, EC 4.1.99.17). Catalysed by phosphomethylpyrimidine synthase: Cyan7822_3413.
7. 4-Amino-2-methyl-5-(phosphooxymethyl)pyrimidine => 4-Amino-5-hydroxymethyl-2-methylpyrimidine diphosphate. ATP + 4-Amino-2-methyl-5-(phosphooxymethyl)pyrimidine <=> ADP + 4-Amino-5-hydroxymethyl-2-methylpyrimidine diphosphate (R04509, EC 2.7.4.7). Catalysed by hydroxymethylpyrimidine/phosphomethylpyrimidine kinase: Cyan7822_2313.
8. 4-Amino-5-hydroxymethyl-2-methylpyrimidine diphosphate + 2-(2-Carboxy-4-methylthiazol-5-yl)ethyl phosphate => Thiamin monophosphate. 4-Amino-5-hydroxymethyl-2-methylpyrimidine diphosphate + 2-(2-Carboxy-4-methylthiazol-5-yl)ethyl phosphate <=> Thiamin monophosphate + Diphosphate + CO2 (R10712, EC 2.5.1.3). Catalysed by thiamine-phosphate pyrophosphorylase: Cyan7822_5094.
9. Thiamin monophosphate => Thiamin diphosphate. ATP + Thiamin monophosphate <=> ADP + Thiamin diphosphate (R00617, EC 2.7.4.16). Catalysed by thiamine-monophosphate kinase: Cyan7822_2292.

Reaction sequence 18 (genes listed for only part of it)
1. Tetrahydrofolate => 5,10-Methylenetetrahydrofolate. 5,10-Methylenetetrahydrofolate + Glycine + H2O <=> Tetrahydrofolate + L-Serine (R00945, EC 2.1.2.1). Catalysed by glycine hydroxymethyltransferase: Cyan7822_1465.
2. 5,10-Methylenetetrahydrofolate <=> 5,10-Methenyltetrahydrofolate. 5,10-Methylenetetrahydrofolate + NADP+ <=> 5,10-Methenyltetrahydrofolate + NADPH (R01220, EC 1.5.1.5). Catalysed by methylenetetrahydrofolate dehydrogenase (NADP+) / methenyltetrahydrofolate cyclohydrolase: Cyan7822_1730.
3. 5,10-Methenyltetrahydrofolate <=> 10-Formyltetrahydrofolate. 5,10-Methenyltetrahydrofolate + H2O <=> 10-Formyltetrahydrofolate + H+ (R01655, EC 3.5.4.9). Catalysed by methylenetetrahydrofolate dehydrogenase (NADP+) / methenyltetrahydrofolate cyclohydrolase: Cyan7822_1730.
4. 10-Formyltetrahydrofolate => Tetrahydrofolate. Reaction R00943. No gene is listed for this step.

Further reactions
4-Hydroxybenzoate + all-trans-Polyprenyl diphosphate => 4-Hydroxy-3-polyprenylbenzoate. all-trans-Polyprenyl diphosphate + 4-Hydroxybenzoate <=> 4-Hydroxy-3-polyprenylbenzoate + Diphosphate (R05000, EC 2.5.1.39). Catalysed by 4-hydroxybenzoate polyprenyltransferase: Cyan7822_5312.
4-Hydroxy-3-polyprenylbenzoate => 2-Polyprenylphenol. 2-Polyprenylphenol + CO2 <=> 4-Hydroxy-3-polyprenylbenzoate (R04985, EC 4.1.1.98). Catalysed by 4-hydroxy-3-polyprenylbenzoate decarboxylase: Cyan7822_2251; flavin prenyltransferase: Cyan7822_5444.
2-Polyprenyl-6-methoxyphenol => 2-Methoxy-6-all-trans-polyprenyl-1,4-benzoquinol. 2-Polyprenyl-6-methoxyphenol + Oxygen <=> 2-Methoxy-6-all-trans-polyprenyl-1,4-benzoquinol + H2O (R12658, EC 1.14.13.-). Catalysed by 2-octaprenyl-6-methoxyphenol hydroxylase: Cyan7822_4432.
Coproporphyrin III => Fe-coproporphyrin III. Fe-coproporphyrin III + 2 H+ <=> Coproporphyrin III + Fe2+ (R11329, EC 4.99.1.9). Catalysed by protoporphyrin/coproporphyrin ferrochelatase: Cyan7822_2265, Cyan7822_3652.
L-Kynurenine => 3-Hydroxy-L-kynurenine. L-Kynurenine + Oxygen + NADPH + H+ <=> 3-Hydroxy-L-kynurenine + NADP+ + H2O (R01960, EC 1.14.13.9). Catalysed by kynurenine 3-monooxygenase: Cyan7822_5874.
3-Methoxy-4-hydroxy-5-polyprenylbenzoate => 2-Polyprenyl-6-methoxyphenol. 3-Methoxy-4-hydroxy-5-polyprenylbenzoate <=> 2-Polyprenyl-6-methoxyphenol + CO2 (R08772, EC 4.1.1.130). Catalysed by 4-hydroxy-3-methoxy-5-polyprenylbenzoate decarboxylase: Cyan7822_5924, Cyan7822_6572.
D-Fructose 6-phosphate => D-Mannose 6-phosphate. D-Mannose 6-phosphate <=> D-Fructose 6-phosphate (R00772, EC 5.3.1.8). Catalysed by mannose-6-phosphate isomerase: Cyan7822_2132, Cyan7822_4012.
D-Mannose 1-phosphate => GDP-mannose. GTP + D-Mannose 1-phosphate <=> Diphosphate + GDP-mannose (R00885, EC 2.7.7.13). Catalysed by mannose-1-phosphate guanylyltransferase: Cyan7822_4338.
7,8-Dihydroneopterin => 6-(Hydroxymethyl)-7,8-dihydropterin. 7,8-Dihydroneopterin <=> Glycolaldehyde + 6-(Hydroxymethyl)-7,8-dihydropterin (R03504, EC 4.1.2.25). Catalysed by 7,8-dihydroneopterin aldolase/epimerase/oxygenase: Cyan7822_2863.
6-(Hydroxymethyl)-7,8-dihydropterin => Dihydropteroate. 6-(Hydroxymethyl)-7,8-dihydropterin + 4-Aminobenzoate <=> Dihydropteroate + H2O (R03066, EC 2.5.1.15). Catalysed by dihydropteroate synthase: Cyan7822_1609.
6-Hydroxymethyl-7,8-dihydropterin diphosphate => Dihydropteroate. 6-Hydroxymethyl-7,8-dihydropterin diphosphate + 4-Aminobenzoate <=> Diphosphate + Dihydropteroate (R03067, EC 2.5.1.15). Catalysed by dihydropteroate synthase: Cyan7822_1609.
Dihydropteroate => Dihydrofolate. ATP + Dihydropteroate + L-Glutamate <=> ADP + Orthophosphate + Dihydrofolate (R02237, EC 6.3.2.12, 6.3.2.17). Catalysed by dihydrofolate synthase / folylpolyglutamate synthase: Cyan7822_2334.
D-Glucose 1-phosphate => UDP-glucose. UTP + D-Glucose 1-phosphate <=> Diphosphate + UDP-glucose (R00289, EC 2.7.7.9). Catalysed by UTP--glucose-1-phosphate uridylyltransferase: Cyan7822_1062.
UDP-glucose => UDP-glucuronate. UDP-glucose + H2O + 2 NAD+ <=> UDP-glucuronate + 2 NADH + 2 H+ (R00286, EC 1.1.1.22). Catalysed by UDPglucose 6-dehydrogenase: Cyan7822_5295.
L-Gulonate => L-Gulono-1,4-lactone. L-Gulono-1,4-lactone + H2O <=> L-Gulonate (R02933, EC 3.1.1.17). Catalysed by gluconolactonase: Cyan7822_6104.
3-Amino-2-oxopropyl phosphate => Pyridoxine phosphate. 3-Amino-2-oxopropyl phosphate + 1-Deoxy-D-xylulose 5-phosphate <=> Pyridoxine phosphate + Orthophosphate + 2 H2O (R05838, EC 2.6.99.2). Catalysed by pyridoxine 5-phosphate synthase: Cyan7822_5110.
Pyridoxine phosphate => Pyridoxal phosphate. Pyridoxine phosphate + Oxygen <=> Hydrogen peroxide + Pyridoxal phosphate (R00278, EC 1.4.3.5). Catalysed by pyridoxamine 5'-phosphate oxidase: Cyan7822_4224, Cyan7822_4340.
Thiamin monophosphate => Thiamine. Thiamin monophosphate + H2O <=> Thiamine + Orthophosphate (R02135, EC 3.1.3.1). Catalysed by alkaline phosphatase: Cyan7822_5952.
5-Amino-6-(1-D-ribitylamino)uracil => 5-Amino-5-(4-hydroxybenzyl)-6-(D-ribitylimino)-5,6-dihydrouracil. 5-Amino-6-(1-D-ribitylamino)uracil + L-Tyrosine + S-Adenosyl-L-methionine <=> 5-Amino-5-(4-hydroxybenzyl)-6-(D-ribitylimino)-5,6-dihydrouracil + Iminoglycine + L-Methionine + 5'-Deoxyadenosine (R12161, EC 2.5.1.147). Catalysed by 5-amino-6-(D-ribitylamino)uracil---L-tyrosine 4-hydroxyphenyl transferase: Cyan7822_2858.
5-Amino-5-(4-hydroxybenzyl)-6-(D-ribitylimino)-5,6-dihydrouracil => 7,8-Didemethyl-8-hydroxy-5-deazariboflavin. 5-Amino-5-(4-hydroxybenzyl)-6-(D-ribitylimino)-5,6-dihydrouracil + S-Adenosyl-L-methionine <=> 7,8-Didemethyl-8-hydroxy-5-deazariboflavin + Ammonia + L-Methionine + 5'-Deoxyadenosine (R12162, EC 4.3.1.32). Catalysed by 7,8-didemethyl-8-hydroxy-5-deazariboflavin synthase: Cyan7822_3246.
7,8-Diaminononanoate => Dethiobiotin. ATP + 7,8-Diaminononanoate + CO2 <=> ADP + Orthophosphate + Dethiobiotin (R03182, EC 6.3.3.3). Catalysed by dethiobiotin synthetase: Cyan7822_4140.
(2R)-O-Phospho-3-sulfolactate => (2R)-3-Sulfolactate. (2R)-O-Phospho-3-sulfolactate + H2O <=> (2R)-3-Sulfolactate + Orthophosphate (R05789, EC 3.1.3.71). Catalysed by 2-phosphosulfolactate phosphatase: Cyan7822_2146.
3-Aminopropanal => beta-Alanine. 3-Aminopropanal + NAD+ + H2O <=> beta-Alanine + NADH + H+ (R00904, EC 1.2.1.3). Catalysed by aldehyde dehydrogenase (NAD+): Cyan7822_5005.
gamma-L-Glutamyl-L-cysteine => Glutathione. ATP + gamma-L-Glutamyl-L-cysteine + Glycine <=> ADP + Orthophosphate + Glutathione (R00497, EC 6.3.2.3). Catalysed by glutathione synthase: Cyan7822_3018.
7,8-Dihydroneopterin 3'-triphosphate => 7,8-Dihydroneopterin. 7,8-Dihydroneopterin 3'-triphosphate + 3 H2O <=> 7,8-Dihydroneopterin + 3 Orthophosphate (R04620, EC 3.1.3.1). Catalysed by alkaline phosphatase: Cyan7822_5952.
Chorismate => 4-Amino-4-deoxychorismate. Chorismate + L-Glutamine <=> 4-Amino-4-deoxychorismate + L-Glutamate (R01716, EC 2.6.1.85). Catalysed by para-aminobenzoate synthetase component I: Cyan7822_4276.
4-Amino-4-deoxychorismate => 4-Aminobenzoate. 4-Amino-4-deoxychorismate <=> 4-Aminobenzoate + Pyruvate (R05553, EC 4.1.3.38). Catalysed by 4-amino-4-deoxychorismate lyase: Cyan7822_5011.
Phytyl diphosphate + Homogentisate => 2-Methyl-6-phytylquinol. Phytyl diphosphate + Homogentisate <=> 2-Methyl-6-phytylquinol + Diphosphate + CO2 (R07500, EC 2.5.1.115). Catalysed by homogentisate phytyltransferase / homogentisate geranylgeranyltransferase: Cyan7822_0002.
2,3-Dimethyl-5-phytylquinol <=> gamma-Tocopherol (R07502, EC 5.5.1.24). Catalysed by tocopherol cyclase: Cyan7822_0003.
gamma-Tocopherol => alpha-Tocopherol. S-Adenosyl-L-methionine + gamma-Tocopherol <=> S-Adenosyl-L-homocysteine + alpha-Tocopherol (R07236, EC 2.1.1.95). Catalysed by tocopherol O-methyltransferase: Cyan7822_0007.
2-Methyl-6-phytylquinol <=> delta-Tocopherol (R07503, EC 5.5.1.24). Catalysed by tocopherol cyclase: Cyan7822_0003.
delta-Tocopherol => beta-Tocopherol. delta-Tocopherol + S-Adenosyl-L-methionine <=> beta-Tocopherol + S-Adenosyl-L-homocysteine (R07504, EC 2.1.1.95). Catalysed by tocopherol O-methyltransferase: Cyan7822_0007.
Heme => Heme O. Heme + H2O + trans,trans-Farnesyl diphosphate <=> Heme O + Diphosphate (R07411, EC 2.5.1.141). Catalysed by heme o synthase: Cyan7822_5082.
Heme O => Heme A. Heme O + H2O + 2 Acceptor <=> Heme A + 2 Reduced acceptor (R07412, EC 1.17.99.9). Catalysed by heme a synthase: Cyan7822_5081.
GTP => 7,8-Dihydroneopterin 3'-triphosphate. GTP + H2O <=> 7,8-Dihydroneopterin 3'-triphosphate + Formate (R00424, EC 3.5.4.16). Catalysed by GTP cyclohydrolase IA: Cyan7822_5589.
7,8-Dihydroneopterin 3'-triphosphate => 6-Pyruvoyltetrahydropterin. 7,8-Dihydroneopterin 3'-triphosphate <=> 6-Pyruvoyltetrahydropterin + Triphosphate (R04286, EC 4.2.3.12). Catalysed by 6-pyruvoyltetrahydropterin/6-carboxytetrahydropterin synthase: Cyan7822_1992, Cyan7822_4179.
4-Methyl-5-(2-phosphooxyethyl)thiazole + 4-Amino-5-hydroxymethyl-2-methylpyrimidine diphosphate => Thiamin monophosphate. 4-Amino-5-hydroxymethyl-2-methylpyrimidine diphosphate + 4-Methyl-5-(2-phosphooxyethyl)thiazole <=> Diphosphate + Thiamin monophosphate (R03223, EC 2.5.1.3). Catalysed by thiamine-phosphate pyrophosphorylase: Cyan7822_5094.
NAD+ => NADP+. ATP + NAD+ <=> ADP + NADP+ (R00104, EC 2.7.1.23). Catalysed by NAD+ kinase: Cyan7822_1432, Cyan7822_3357.
Tetrahydrofolate <=> THF-L-glutamate. ATP + Tetrahydrofolate + L-Glutamate <=> ADP + Orthophosphate + THF-L-glutamate (R00942, EC 6.3.2.17). Catalysed by dihydrofolate synthase / folylpolyglutamate synthase: Cyan7822_2334.
Thiamine => 5-(2-Hydroxyethyl)-4-methylthiazole + 4-Amino-5-hydroxymethyl-2-methylpyrimidine. Thiamine + H2O <=> 4-Amino-5-hydroxymethyl-2-methylpyrimidine + 5-(2-Hydroxyethyl)-4-methylthiazole + H+ (R02133, EC 3.5.99.2). Catalysed by thiaminase (transcriptional activator TenA): Cyan7822_0028.
4-Amino-5-hydroxymethyl-2-methylpyrimidine => 4-Amino-2-methyl-5-(phosphooxymethyl)pyrimidine. ATP + 4-Amino-5-hydroxymethyl-2-methylpyrimidine <=> ADP + 4-Amino-2-methyl-5-(phosphooxymethyl)pyrimidine (R03471, EC 2.7.1.49). Catalysed by hydroxymethylpyrimidine/phosphomethylpyrimidine kinase: Cyan7822_2313.
Enzyme N6-(dihydrolipoyl)lysine <=> Enzyme N6-(lipoyl)lysine. Enzyme N6-(dihydrolipoyl)lysine + NAD+ <=> Enzyme N6-(lipoyl)lysine + NADH + H+ (R07618, EC 1.8.1.4). Catalysed by dihydrolipoyl dehydrogenase: Cyan7822_1909.
L-Methionine => S-Adenosyl-L-methionine. Orthophosphate + Diphosphate + S-Adenosyl-L-methionine <=> ATP + L-Methionine + H2O (R00177, EC 2.5.1.6). Catalysed by S-adenosylmethionine synthetase: Cyan7822_1269.
Nicotinate => Nicotinate D-ribonucleotide. Nicotinate D-ribonucleotide + Diphosphate + ADP + Orthophosphate <=> Nicotinate + 5-Phospho-alpha-D-ribose 1-diphosphate + ATP + H2O + H+ (R01724, EC 6.3.4.21). Catalysed by nicotinate phosphoribosyltransferase: Cyan7822_1737.
Cob(I)alamin => Cobamide coenzyme. ATP + Cob(I)alamin <=> Triphosphate + Cobamide coenzyme (R01492, EC 2.5.1.17). Catalysed by cob(I)alamin adenosyltransferase: Cyan7822_2747.
3-(4-Hydroxyphenyl)pyruvate => Homogentisate. 3-(4-Hydroxyphenyl)pyruvate + Oxygen <=> Homogentisate + CO2 (R02521, EC 1.13.11.27). Catalysed by 4-hydroxyphenylpyruvate dioxygenase: Cyan7822_0571.
L-Cysteine => [Enzyme]-S-sulfanylcysteine. [Enzyme]-cysteine + L-Cysteine <=> [Enzyme]-S-sulfanylcysteine + L-Alanine (R07460, EC 2.8.1.7). Catalysed by cysteine desulfurase: Cyan7822_0981, Cyan7822_2145, Cyan7822_3673.
Octanoic acid => [Lipoyl-carrier protein E2]-N6-octanoyl-L-lysine. ATP + Octanoic acid + Lipoyl-carrier protein E2 <=> [Lipoyl-carrier protein E2]-N6-octanoyl-L-lysine + AMP + Diphosphate (R12429, EC 6.3.1.20). Catalysed by lipoate---protein ligase: Cyan7822_0639.
THF-polyglutamate <=> THF-polyglutamate. ATP + THF-polyglutamate(n) + L-Glutamate <=> ADP + Orthophosphate + THF-polyglutamate(n+1) (R04241, EC 6.3.2.17). Catalysed by dihydrofolate synthase / folylpolyglutamate synthase: Cyan7822_2334.

Other genes on the map
Cyan7822_1542: 2-amino-4-hydroxy-6-hydroxymethyldihydropteridine pyrophosphokinase [K00950; EC 2.7.6.3]

Name of this pathway: Biosynthesis of cofactors - Gloeothece verrucosa
KEGG pathway cyj01240

Modules complete in this genome
Adenine ribonucleotide biosynthesis, IMP => ADP,ATP (M00049)
Pyrimidine ribonucleotide biosynthesis, UMP => UDP/UTP,CDP/CTP (M00052)
NAD biosynthesis, aspartate => quinolinate => NAD (M00115)
Pantothenate biosynthesis, valine/L-aspartate => pantothenate (M00119)
Coenzyme A biosynthesis, pantothenate => CoA (M00120)
Heme biosynthesis, plants and bacteria, glutamate => heme (M00121)
Lipoic acid biosynthesis, plants and bacteria, octanoyl-ACP => dihydrolipoyl-E2/H (M00881)
Molybdenum cofactor biosynthesis, GTP => molybdenum cofactor (M00880)
Phylloquinone biosynthesis, chorismate (+ phytyl-PP) => phylloquinol (M00932)
Biotin biosynthesis, BioU pathway, pimeloyl-ACP/CoA => biotin (M00950)
